A KEGG organism pathway
Organism: Olleya aquimaris (Prokaryotes > Bacteria > Bacteroidota > Olleya)
Derived from the reference map by orthology, which does not show that the pathway is active here.

## Reaction sequence 1
1) Pyruvate => (S)-2-Acetolactate. (S)-2-Acetolactate + CO2 <=> 2 Pyruvate (R00226, EC 2.2.1.6). Catalysed by acetolactate synthase I/II/III large subunit: ilvB (DZC78_09905); acetolactate synthase I/III small subunit: ilvN (DZC78_09900).
2) (S)-2-Acetolactate <=> 3-Hydroxy-3-methyl-2-oxobutanoic acid (R05071, EC 1.1.1.86). Catalysed by ketol-acid reductoisomerase: DZC78_09895.
3) 3-Hydroxy-3-methyl-2-oxobutanoic acid => (R)-2,3-Dihydroxy-3-methylbutanoate. (R)-2,3-Dihydroxy-3-methylbutanoate + NADP+ <=> 3-Hydroxy-3-methyl-2-oxobutanoic acid + NADPH + H+ (R04440, EC 1.1.1.86). Catalysed by ketol-acid reductoisomerase: DZC78_09895.
  Alternative to steps 2-3: (S)-2-Acetolactate => (R)-2,3-Dihydroxy-3-methylbutanoate. (R)-2,3-Dihydroxy-3-methylbutanoate + NADP+ <=> (S)-2-Acetolactate + NADPH + H+ (R04439, EC 1.1.1.86). Catalysed by ketol-acid reductoisomerase: DZC78_09895.
4) (R)-2,3-Dihydroxy-3-methylbutanoate => 3-Methyl-2-oxobutanoic acid. (R)-2,3-Dihydroxy-3-methylbutanoate <=> 3-Methyl-2-oxobutanoic acid + H2O (R04441, EC 4.2.1.9). Catalysed by dihydroxy-acid dehydratase: ilvD (DZC78_09910).
5) 3-Methyl-2-oxobutanoic acid <=> L-Valine. L-Valine + 2-Oxoglutarate <=> 3-Methyl-2-oxobutanoic acid + L-Glutamate (R01214, EC 2.6.1.42). Catalysed by branched-chain amino acid aminotransferase: DZC78_06195, DZC78_15565.
6) New starting compound: 2-Oxobutanoate => (S)-2-Aceto-2-hydroxybutanoate. Pyruvate + 2-Oxobutanoate <=> (S)-2-Aceto-2-hydroxybutanoate + CO2 (R08648, EC 2.2.1.6). Catalysed by acetolactate synthase I/II/III large subunit: ilvB; acetolactate synthase I/III small subunit: ilvN.
7) (S)-2-Aceto-2-hydroxybutanoate <=> (R)-3-Hydroxy-3-methyl-2-oxopentanoate (R05069, EC 1.1.1.86). Catalysed by ketol-acid reductoisomerase: DZC78_09895.
8) (R)-3-Hydroxy-3-methyl-2-oxopentanoate => (R)-2,3-Dihydroxy-3-methylpentanoate. (R)-2,3-Dihydroxy-3-methylpentanoate + NADP+ <=> (R)-3-Hydroxy-3-methyl-2-oxopentanoate + NADPH + H+ (R05068, EC 1.1.1.86). Catalysed by ketol-acid reductoisomerase: DZC78_09895.
9) (R)-2,3-Dihydroxy-3-methylpentanoate => (S)-3-Methyl-2-oxopentanoic acid. (R)-2,3-Dihydroxy-3-methylpentanoate <=> (S)-3-Methyl-2-oxopentanoic acid + H2O (R05070, EC 4.2.1.9). Catalysed by dihydroxy-acid dehydratase: ilvD.
10) (S)-3-Methyl-2-oxopentanoic acid <=> L-Isoleucine. L-Isoleucine + 2-Oxoglutarate <=> (S)-3-Methyl-2-oxopentanoic acid + L-Glutamate (R02199, EC 2.6.1.42). Catalysed by branched-chain amino acid aminotransferase: DZC78_06195, DZC78_15565.

## Reaction sequence 2
1) Oxaloacetate + Acetyl-CoA => Citrate. Citrate + CoA <=> Acetyl-CoA + H2O + Oxaloacetate (R00351, EC 2.3.3.1). Catalysed by citrate synthase: DZC78_06785.
2) Citrate => Isocitrate. Citrate <=> cis-Aconitate + H2O (R01325, EC 4.2.1.3). Catalysed by aconitate hydratase 2 / 2-methylisocitrate dehydratase: DZC78_15145; aconitate hydratase A / 2-methylisocitrate dehydratase: DZC78_15150. Then: Isocitrate <=> cis-Aconitate + H2O (R01900, EC 4.2.1.3). Catalysed by aconitate hydratase 2 / 2-methylisocitrate dehydratase: DZC78_15145; aconitate hydratase A / 2-methylisocitrate dehydratase: DZC78_15150. Alternatively: Citrate <=> Isocitrate (R01324, EC 4.2.1.3). Catalysed by aconitate hydratase 2 / 2-methylisocitrate dehydratase: DZC78_15145; aconitate hydratase A / 2-methylisocitrate dehydratase: DZC78_15150.
3) Isocitrate => 2-Oxoglutarate. Isocitrate + NADP+ <=> Oxalosuccinate + NADPH + H+ (R01899, EC 1.1.1.42). Catalysed by isocitrate dehydrogenase: DZC78_15380. Then: Oxalosuccinate <=> 2-Oxoglutarate + CO2 (R00268, EC 1.1.1.42). Catalysed by isocitrate dehydrogenase: DZC78_15380. Alternatively: Isocitrate + NADP+ <=> 2-Oxoglutarate + CO2 + NADPH + H+ (R00267, EC 1.1.1.42). Catalysed by isocitrate dehydrogenase: DZC78_15380.

## Reaction sequence 3
1) 3-Methyl-2-oxobutanoic acid + Acetyl-CoA => alpha-Isopropylmalate. alpha-Isopropylmalate + CoA <=> Acetyl-CoA + 3-Methyl-2-oxobutanoic acid + H2O (R01213, EC 2.3.3.13). Catalysed by 2-isopropylmalate synthase: DZC78_09800.
2) alpha-Isopropylmalate => (2R,3S)-3-Isopropylmalate. alpha-Isopropylmalate <=> 2-Isopropylmaleate + H2O (R03968, EC 4.2.1.33). Catalysed by 3-isopropylmalate/(R)-2-methylmalate dehydratase large subunit: leuC (DZC78_09805); 3-isopropylmalate/(R)-2-methylmalate dehydratase small subunit: leuD (DZC78_09810). Then: (2R,3S)-3-Isopropylmalate <=> 2-Isopropylmaleate + H2O (R04001, EC 4.2.1.33). Catalysed by 3-isopropylmalate/(R)-2-methylmalate dehydratase large subunit: leuC; 3-isopropylmalate/(R)-2-methylmalate dehydratase small subunit: leuD.
3) (2R,3S)-3-Isopropylmalate => 4-Methyl-2-oxopentanoate. (2R,3S)-3-Isopropylmalate + NAD+ <=> (2S)-2-Isopropyl-3-oxosuccinate + NADH + H+ (R04426, EC 1.1.1.85). Catalysed by 3-isopropylmalate dehydrogenase: leuB (DZC78_09815). Then: 4-Methyl-2-oxopentanoate + CO2 <=> (2S)-2-Isopropyl-3-oxosuccinate (R01652). Non-enzymatic.

## Reaction sequence 4 (genes listed for only part of it)
1) L-Glutamate => N-Acetyl-L-glutamate. Reaction R00259. No gene is listed for this step.
2) N-Acetyl-L-glutamate => N-Acetyl-L-glutamate 5-phosphate. ATP + N-Acetyl-L-glutamate <=> ADP + N-Acetyl-L-glutamate 5-phosphate (R02649, EC 2.7.2.8). Catalysed by acetylglutamate kinase: argB (DZC78_09855).
3) N-Acetyl-L-glutamate 5-phosphate => N-Acetyl-L-glutamate 5-semialdehyde. N-Acetyl-L-glutamate 5-semialdehyde + Orthophosphate + NADP+ <=> N-Acetyl-L-glutamate 5-phosphate + NADPH + H+ (R03443, EC 1.2.1.38). Catalysed by N-acetyl-gamma-glutamyl-phosphate reductase: DZC78_09875.
4) N-Acetyl-L-glutamate 5-semialdehyde => N-Acetylornithine. N-Acetylornithine + 2-Oxoglutarate <=> N-Acetyl-L-glutamate 5-semialdehyde + L-Glutamate (R02283, EC 2.6.1.11). Catalysed by acetylornithine/N-succinyldiaminopimelate aminotransferase: DZC78_09865, DZC78_14545.
5) N-Acetylornithine => L-Ornithine. N-Acetylornithine + H2O <=> Acetate + L-Ornithine (R00669, EC 3.5.1.16). Catalysed by acetylornithine deacetylase: DZC78_09850.

## Reaction sequence 5 (genes listed for only part of it)
1) Pyruvate => (R)-2-Methylmalate. Reaction R07399. No gene is listed for this step.
2) (R)-2-Methylmalate => 2-Methylmaleate. (R)-2-Methylmalate <=> 2-Methylmaleate + H2O (R03896, EC 4.2.1.35). Catalysed by 3-isopropylmalate/(R)-2-methylmalate dehydratase large subunit: leuC; 3-isopropylmalate/(R)-2-methylmalate dehydratase small subunit: leuD.
3) 2-Methylmaleate => D-erythro-3-Methylmalate. 2-Methylmaleate + H2O <=> D-erythro-3-Methylmalate (R03898, EC 4.2.1.35). Catalysed by 3-isopropylmalate/(R)-2-methylmalate dehydratase large subunit: leuC; 3-isopropylmalate/(R)-2-methylmalate dehydratase small subunit: leuD.
4) D-erythro-3-Methylmalate => 2-Oxobutanoate. 2-Oxobutanoate + CO2 + NADH + H+ <=> D-erythro-3-Methylmalate + NAD+ (R00994, EC 1.1.1.85). Catalysed by 3-isopropylmalate dehydrogenase: leuB.

## Further reactions
  L-Aspartate => 4-Phospho-L-aspartate. ATP + L-Aspartate <=> ADP + 4-Phospho-L-aspartate (R00480, EC 2.7.2.4). Catalysed by aspartate kinase: DZC78_11300, DZC78_11805.
  4-Phospho-L-aspartate => L-Aspartate 4-semialdehyde. L-Aspartate 4-semialdehyde + Orthophosphate + NADP+ <=> 4-Phospho-L-aspartate + NADPH + H+ (R02291, EC 1.2.1.11). Catalysed by aspartate-semialdehyde dehydrogenase: DZC78_09670.
  Links 2-Oxoglutarate + L-Phenylalanine and L-Glutamate + Phenylpyruvate. L-Phenylalanine + 2-Oxoglutarate <=> Phenylpyruvate + L-Glutamate (R00694, EC 2.6.1.1). Catalysed by aspartate aminotransferase: DZC78_12690, DZC78_13515.
  Links 2-Oxoglutarate + L-Tyrosine and L-Glutamate + 3-(4-Hydroxyphenyl)pyruvate. L-Tyrosine + 2-Oxoglutarate <=> 3-(4-Hydroxyphenyl)pyruvate + L-Glutamate (R00734, EC 2.6.1.1). Catalysed by aspartate aminotransferase: DZC78_12690, DZC78_13515.
  2-Oxoglutarate => Succinyl-CoA. 2-Oxoglutarate + CoA + NAD+ <=> Succinyl-CoA + CO2 + NADH + H+ (R08549, EC 1.2.1.105). Catalysed by 2-oxoglutarate dehydrogenase E1 component: DZC78_12095; dihydrolipoyl dehydrogenase: lpdA (DZC78_01200), lpdA (DZC78_03335); 2-oxoglutarate dehydrogenase E2 component (dihydrolipoamide succinyltransferase): DZC78_12105, DZC78_14660.
  2-Oxoadipate => Glutaryl-CoA. 2-Oxoadipate + CoA + NAD+ <=> Glutaryl-CoA + CO2 + NADH + H+ (R01933, EC 1.2.1.-). Catalysed by dihydrolipoyl dehydrogenase: lpdA; 2-oxoglutarate dehydrogenase E2 component (dihydrolipoamide succinyltransferase): DZC78_12105, DZC78_14660.
  Pyruvate => Acetyl-CoA. Pyruvate + CoA + NAD+ <=> Acetyl-CoA + CO2 + NADH + H+ (R00209, EC 1.2.1.104). Catalysed by pyruvate dehydrogenase E1 component subunit alpha: pdhA (DZC78_07265); pyruvate dehydrogenase E1 component subunit beta: DZC78_13035; dihydrolipoyl dehydrogenase: lpdA; pyruvate dehydrogenase E2 component (dihydrolipoyllysine-residue acetyltransferase): DZC78_07260.
  3-Methyl-2-oxobutanoic acid => 2-Methylpropanoyl-CoA. 3-Methyl-2-oxobutanoic acid + CoA + NAD+ <=> 2-Methylpropanoyl-CoA + CO2 + NADH + H+ (R01210, EC 1.2.1.25). Catalysed by dihydrolipoyl dehydrogenase: lpdA; 2-oxoisovalerate dehydrogenase E1 component: DZC78_02450.
  2-Oxobutanoate <=> (S)-2-Aminobutanoate. (S)-2-Aminobutanoate + 2-Oxoglutarate <=> 2-Oxobutanoate + L-Glutamate (R10991, EC 2.6.1.42). Catalysed by branched-chain amino acid aminotransferase: DZC78_06195, DZC78_15565.
  (S)-3-Methyl-2-oxopentanoic acid => (S)-2-Methylbutanoyl-CoA. (S)-3-Methyl-2-oxopentanoic acid + CoA + NAD+ <=> (S)-2-Methylbutanoyl-CoA + CO2 + NADH + H+ (R03171, EC 1.2.1.25). Catalysed by dihydrolipoyl dehydrogenase: lpdA; 2-oxoisovalerate dehydrogenase E1 component: DZC78_02450.
  Oxaloacetate <=> L-Aspartate. L-Aspartate + 2-Oxoglutarate <=> Oxaloacetate + L-Glutamate (R00355, EC 2.6.1.1). Catalysed by aspartate aminotransferase: DZC78_12690, DZC78_13515.
  alpha-Isopropylmalate => (2R,3S)-3-Isopropylmalate. (2R,3S)-3-Isopropylmalate <=> alpha-Isopropylmalate (R10170, EC 4.2.1.33). Catalysed by 3-isopropylmalate/(R)-2-methylmalate dehydratase large subunit: leuC; 3-isopropylmalate/(R)-2-methylmalate dehydratase small subunit: leuD.
  (2R,3S)-3-Isopropylmalate => 4-Methyl-2-oxopentanoate. (2R,3S)-3-Isopropylmalate + NAD+ <=> 4-Methyl-2-oxopentanoate + CO2 + NADH + H+ (R10052, EC 1.1.1.85). Catalysed by 3-isopropylmalate dehydrogenase: leuB.
  4-Methyl-2-oxopentanoate <=> L-Leucine. L-Leucine + 2-Oxoglutarate <=> 4-Methyl-2-oxopentanoate + L-Glutamate (R01090, EC 2.6.1.42). Catalysed by branched-chain amino acid aminotransferase: DZC78_06195, DZC78_15565.
  4-Methyl-2-oxopentanoate => 3-Methylbutanoyl-CoA. 4-Methyl-2-oxopentanoate + CoA + NAD+ <=> 3-Methylbutanoyl-CoA + CO2 + NADH + H+ (R01651, EC 1.2.1.25). Catalysed by dihydrolipoyl dehydrogenase: lpdA; 2-oxoisovalerate dehydrogenase E1 component: DZC78_02450.
  2-(2'-Methylthio)ethylmalic acid <=> 3-(2'-Methylthio)ethylmalic acid (R08620, EC 4.2.1.170). Catalysed by 3-isopropylmalate/(R)-2-methylmalate dehydratase large subunit: leuC.
  Links 2-Oxo-5-methylthiopentanoic acid and Homomethionine. 2-Oxo-5-methylthiopentanoic acid + L-Amino acid <=> Homomethionine + 2-Oxo acid (R08622, EC 2.6.1.-). Catalysed by branched-chain amino acid aminotransferase: DZC78_06195, DZC78_15565.
  2-(3'-Methylthio)propylmalic acid <=> 3-(3'-Methylthio)propylmalic acid (R08624, EC 4.2.1.170). Catalysed by 3-isopropylmalate/(R)-2-methylmalate dehydratase large subunit: leuC.
  Links 2-Oxo-6-methylthiohexanoic acid and Dihomomethionine. 2-Oxo-6-methylthiohexanoic acid + L-Amino acid <=> Dihomomethionine + 2-Oxo acid (R08626, EC 2.6.1.-). Catalysed by branched-chain amino acid aminotransferase: DZC78_06195, DZC78_15565.
  2-(4'-Methylthio)butylmalic acid <=> 3-(4'-Methylthio)butylmalic acid (R08628, EC 4.2.1.170). Catalysed by 3-isopropylmalate/(R)-2-methylmalate dehydratase large subunit: leuC.
  2-(5'-Methylthio)pentylmalic acid <=> 3-(5'-Methylthio)pentylmalic acid (R08634, EC 4.2.1.170). Catalysed by 3-isopropylmalate/(R)-2-methylmalate dehydratase large subunit: leuC.
  2-(6'-Methylthio)hexylmalic acid <=> 3-(6'-Methylthio)hexylmalic acid (R08641, EC 4.2.1.170). Catalysed by 3-isopropylmalate/(R)-2-methylmalate dehydratase large subunit: leuC.
  2-(7'-Methylthio)heptylmalic acid <=> 3-(7'-Methylthio)heptylmalic acid (R08645, EC 4.2.1.170). Catalysed by 3-isopropylmalate/(R)-2-methylmalate dehydratase large subunit: leuC.

The pathway described above: 2-Oxocarboxylic acid metabolism - Olleya aquimaris
KEGG pathway oaq01210
Class: Pathway map

## Modules complete in this genome
  Valine/isoleucine biosynthesis, pyruvate => valine / 2-oxobutanoate => isoleucine (M00019)
  Citrate cycle, first carbon oxidation, oxaloacetate => 2-oxoglutarate (M00010)
  Citrate cycle, second carbon oxidation, 2-oxoglutarate => oxaloacetate (M00011)
  Leucine biosynthesis, 2-oxoisovalerate => 2-oxoisocaproate (M00432)
  Pyruvate oxidation, pyruvate => acetyl-CoA (M00307)
